A KEGG organism pathway
Organism: Agrobacterium sp. RAC06 (Prokaryotes > Bacteria > Alphaproteobacteria > Agrobacterium)
The steps and any description are KEGG's general ones. This genome's genes are matched to them by orthology.

Reaction sequence 1:
(1) beta-D-Glucose 6-phosphate => D-Glucono-1,5-lactone 6-phosphate. beta-D-Glucose 6-phosphate + NADP+ <=> D-Glucono-1,5-lactone 6-phosphate + NADPH + H+ (R02736, EC 1.1.1.363, 1.1.1.49). Catalysed by glucose-6-phosphate 1-dehydrogenase: zwf (BSY240_2086). Alternatively: beta-D-Glucose 6-phosphate + NAD+ <=> D-Glucono-1,5-lactone 6-phosphate + NADH + H+ (R10907, EC 1.1.1.363). Catalysed by glucose-6-phosphate 1-dehydrogenase: zwf.
(2) D-Glucono-1,5-lactone 6-phosphate => 6-Phospho-D-gluconate. D-Glucono-1,5-lactone 6-phosphate + H2O <=> 6-Phospho-D-gluconate (R02035, EC 3.1.1.31). Catalysed by 6-phosphogluconolactonase: pgl (BSY240_2087).
(3) 6-Phospho-D-gluconate => D-Ribulose 5-phosphate. 6-Phospho-D-gluconate + NADP+ <=> D-Ribulose 5-phosphate + CO2 + NADPH + H+ (R01528, EC 1.1.1.44). Catalysed by 6-phosphogluconate dehydrogenase: gnd (BSY240_460). Alternatively: 6-Phospho-D-gluconate + NAD+ <=> D-Ribulose 5-phosphate + CO2 + NADH + H+ (R10221, EC 1.1.1.343). Catalysed by 6-phosphogluconate dehydrogenase: gnd.
(4) D-Ribulose 5-phosphate <=> D-Xylulose 5-phosphate (R01529, EC 5.1.3.1). Catalysed by ribulose-phosphate 3-epimerase: rpe (BSY240_420).
(5) From the product of step 3: D-Ribulose 5-phosphate <=> D-Ribose 5-phosphate. D-Ribose 5-phosphate <=> D-Ribulose 5-phosphate (R01056, EC 5.3.1.6). Catalysed by ribose 5-phosphate isomerase A: rpiA (BSY240_336).
(6) D-Ribose 5-phosphate + D-Xylulose 5-phosphate <=> Sedoheptulose 7-phosphate + D-Glyceraldehyde 3-phosphate. Sedoheptulose 7-phosphate + D-Glyceraldehyde 3-phosphate <=> D-Ribose 5-phosphate + D-Xylulose 5-phosphate (R01641, EC 2.2.1.1). Catalysed by transketolase: BSY240_2263, BSY240_2264, tkt (BSY240_4030).
(7) Sedoheptulose 7-phosphate + D-Glyceraldehyde 3-phosphate <=> D-Erythrose 4-phosphate + D-Fructose 6-phosphate (R08575, EC 2.2.1.2). Catalysed by transaldolase: tal (BSY240_3850).
(8) D-Erythrose 4-phosphate + D-Xylulose 5-phosphate <=> D-Fructose 6-phosphate + D-Glyceraldehyde 3-phosphate. D-Fructose 6-phosphate + D-Glyceraldehyde 3-phosphate <=> D-Erythrose 4-phosphate + D-Xylulose 5-phosphate (R01067, EC 2.2.1.1). Catalysed by transketolase: BSY240_2263, BSY240_2264, tkt.
(9) D-Fructose 6-phosphate <=> alpha-D-Glucose 6-phosphate. alpha-D-Glucose 6-phosphate <=> D-Fructose 6-phosphate (R13199, EC 5.3.1.9). Catalysed by glucose-6-phosphate isomerase: BSY240_2357.
(10) alpha-D-Glucose 6-phosphate <=> beta-D-Glucose 6-phosphate (R02739, EC 5.3.1.9). Catalysed by glucose-6-phosphate isomerase: BSY240_2357.

Reaction sequence 2:
(1) alpha-D-Glucose => alpha-D-Glucose 6-phosphate. ATP + alpha-D-Glucose <=> ADP + alpha-D-Glucose 6-phosphate (R01786, EC 2.7.1.2). Catalysed by glucokinase: glk (BSY240_2654).
(2) alpha-D-Glucose 6-phosphate <=> D-Fructose 6-phosphate. Reaction R13199 (BSY240_2357), as in step 9 of reaction sequence 1.
(3) D-Fructose 6-phosphate => D-Fructose 1,6-bisphosphate. ATP + D-Fructose 6-phosphate <=> ADP + D-Fructose 1,6-bisphosphate (R00756, EC 2.7.1.11). Catalysed by 6-phosphofructokinase 2: BSY240_3420.
(4) D-Fructose 1,6-bisphosphate <=> Glycerone phosphate + D-Glyceraldehyde 3-phosphate (R01068, EC 4.1.2.13). Catalysed by fructose-bisphosphate aldolase, class I: BSY240_4025.
(5) Glycerone phosphate <=> D-Glyceraldehyde 3-phosphate. D-Glyceraldehyde 3-phosphate <=> Glycerone phosphate (R01015, EC 5.3.1.1). Catalysed by triosephosphate isomerase (TIM): tpiA (BSY240_710).
(6) D-Glyceraldehyde 3-phosphate <=> 3-Phospho-D-glyceroyl phosphate. D-Glyceraldehyde 3-phosphate + Orthophosphate + NAD+ <=> 3-Phospho-D-glyceroyl phosphate + NADH + H+ (R01061, EC 1.2.1.12). Catalysed by glyceraldehyde 3-phosphate dehydrogenase (phosphorylating): gap (BSY240_4029).
(7) 3-Phospho-D-glyceroyl phosphate <=> 3-Phospho-D-glycerate. ATP + 3-Phospho-D-glycerate <=> ADP + 3-Phospho-D-glyceroyl phosphate (R01512, EC 2.7.2.3). Catalysed by phosphoglycerate kinase: BSY240_4026.
(8) 3-Phospho-D-glycerate <=> 2-Phospho-D-glycerate. 2-Phospho-D-glycerate <=> 3-Phospho-D-glycerate (R01518, EC 5.4.2.11). Catalysed by 2,3-bisphosphoglycerate-dependent phosphoglycerate mutase: BSY240_2657; 2,3-bisphosphoglycerate-dependent phosphoglycerate mutase: BSY240_521.
(9) 2-Phospho-D-glycerate <=> Phosphoenolpyruvate. 2-Phospho-D-glycerate <=> Phosphoenolpyruvate + H2O (R00658, EC 4.2.1.11). Catalysed by enolase 1/2/3: eno (BSY240_696).
(10) Phosphoenolpyruvate => Pyruvate. ATP + Pyruvate <=> ADP + Phosphoenolpyruvate (R00200, EC 2.7.1.40). Catalysed by pyruvate kinase: BSY240_2307, pyk (BSY240_3997).

Reaction sequence 3:
(1) Acetyl-CoA + Oxaloacetate <=> Citrate. Citrate + CoA <=> Acetyl-CoA + H2O + Oxaloacetate (R00351, EC 2.3.3.1). Catalysed by citrate synthase: BSY240_3578, gltA (BSY240_702).
(2) Citrate => Isocitrate. Citrate <=> cis-Aconitate + H2O (R01325, EC 4.2.1.3). Catalysed by aconitate hydratase A / 2-methylisocitrate dehydratase: acnA (BSY240_2909). Then: Isocitrate <=> cis-Aconitate + H2O (R01900, EC 4.2.1.3). Catalysed by aconitate hydratase A / 2-methylisocitrate dehydratase: acnA. Alternatively: Citrate <=> Isocitrate (R01324, EC 4.2.1.3). Catalysed by aconitate hydratase A / 2-methylisocitrate dehydratase: acnA.
(3) Isocitrate => 2-Oxoglutarate. Isocitrate + NADP+ <=> Oxalosuccinate + NADPH + H+ (R01899, EC 1.1.1.42). Catalysed by isocitrate dehydrogenase: BSY240_379. Then: Oxalosuccinate <=> 2-Oxoglutarate + CO2 (R00268, EC 1.1.1.42). Catalysed by isocitrate dehydrogenase: BSY240_379. Alternatively: Isocitrate + NADP+ <=> 2-Oxoglutarate + CO2 + NADPH + H+ (R00267, EC 1.1.1.42). Catalysed by isocitrate dehydrogenase: BSY240_379.
(4) 2-Oxoglutarate + Enzyme N6-(lipoyl)lysine => [Dihydrolipoyllysine-residue succinyltransferase] S-succinyldihydrolipoyllysine. 2-Oxoglutarate + Thiamin diphosphate <=> 3-Carboxy-1-hydroxypropyl-ThPP + CO2 (R00621, EC 1.2.4.2). Catalysed by 2-oxoglutarate dehydrogenase E1 component: sucA (BSY240_3119). Then: 3-Carboxy-1-hydroxypropyl-ThPP + Enzyme N6-(lipoyl)lysine <=> [Dihydrolipoyllysine-residue succinyltransferase] S-succinyldihydrolipoyllysine + Thiamin diphosphate (R03316, EC 1.2.4.2). Catalysed by 2-oxoglutarate dehydrogenase E1 component: sucA. Alternatively: 2-Oxoglutarate + Enzyme N6-(lipoyl)lysine <=> [Dihydrolipoyllysine-residue succinyltransferase] S-succinyldihydrolipoyllysine + CO2 (R01700, EC 1.2.4.2). Catalysed by 2-oxoglutarate dehydrogenase E1 component: sucA.
(5) [Dihydrolipoyllysine-residue succinyltransferase] S-succinyldihydrolipoyllysine => Succinyl-CoA + Enzyme N6-(dihydrolipoyl)lysine. Succinyl-CoA + Enzyme N6-(dihydrolipoyl)lysine <=> CoA + [Dihydrolipoyllysine-residue succinyltransferase] S-succinyldihydrolipoyllysine (R02570, EC 2.3.1.61). Catalysed by 2-oxoglutarate dehydrogenase E2 component (dihydrolipoamide succinyltransferase): sucB (BSY240_3120).
(6) Enzyme N6-(dihydrolipoyl)lysine => Enzyme N6-(lipoyl)lysine. Enzyme N6-(dihydrolipoyl)lysine + NAD+ <=> Enzyme N6-(lipoyl)lysine + NADH + H+ (R07618, EC 1.8.1.4). Catalysed by dihydrolipoyl dehydrogenase: lpdA (BSY240_3124), lpdA (BSY240_3562), lpdA (BSY240_689).
(7) Succinyl-CoA <=> Succinate. ATP + Succinate + CoA <=> ADP + Orthophosphate + Succinyl-CoA (R00405, EC 6.2.1.5). Catalysed by succinyl-CoA synthetase alpha subunit: sucD (BSY240_3118); succinyl-CoA synthetase beta subunit: sucC (BSY240_3117).
(8) Succinate <=> Fumarate. Quinone + Succinate <=> Hydroquinone + Fumarate (R02164, EC 1.3.5.1). Catalysed by succinate dehydrogenase flavoprotein subunit: sdhA (BSY240_3112); succinate dehydrogenase iron-sulfur subunit: BSY240_3113; succinate dehydrogenase cytochrome b subunit: sdhC (BSY240_3110); succinate dehydrogenase membrane anchor subunit: sdhD (BSY240_3111).
(9) Fumarate <=> (S)-Malate. (S)-Malate <=> Fumarate + H2O (R01082, EC 4.2.1.2). Catalysed by fumarate hydratase, class I: BSY240_331; fumarate hydratase, class II: fumC (BSY240_333).
(10) (S)-Malate <=> Oxaloacetate. (S)-Malate + NAD+ <=> Oxaloacetate + NADH + H+ (R00342, EC 1.1.1.37). Catalysed by malate dehydrogenase: mdh (BSY240_3116).

Reaction sequence 4:
(1) Acetyl-CoA + Oxaloacetate <=> Citrate. Reaction R00351 (BSY240_3578, gltA), as in step 1 of reaction sequence 3.
(2) Citrate => cis-Aconitate. Reaction R01325 (acnA), as in step 2 of reaction sequence 3.
(3) cis-Aconitate => Isocitrate. Reaction R01900 (acnA), as in step 2 of reaction sequence 3.
(4) Isocitrate => Glyoxylate. Isocitrate <=> Succinate + Glyoxylate (R00479, EC 4.1.3.1). Catalysed by isocitrate/methylisocitrate lyase: aceA (BSY240_2077).
(5) Acetyl-CoA + Glyoxylate <=> (S)-Malate. (S)-Malate + CoA <=> Acetyl-CoA + H2O + Glyoxylate (R00472, EC 2.3.3.9). Catalysed by malate synthase: glcB (BSY240_2821).
(6) (S)-Malate <=> Oxaloacetate. Reaction R00342 (mdh), as in step 10 of reaction sequence 3.

Reaction sequence 5:
(1) beta-D-Glucose 6-phosphate => D-Glucono-1,5-lactone 6-phosphate. Reaction R02736 (zwf), as in step 1 of reaction sequence 1.
(2) D-Glucono-1,5-lactone 6-phosphate => 6-Phospho-D-gluconate. Reaction R02035 (pgl), as in step 2 of reaction sequence 1.
(3) 6-Phospho-D-gluconate => 2-Dehydro-3-deoxy-6-phospho-D-gluconate. 6-Phospho-D-gluconate <=> 2-Dehydro-3-deoxy-6-phospho-D-gluconate + H2O (R02036, EC 4.2.1.12). Catalysed by phosphogluconate dehydratase: edd (BSY240_2088).
(4) 2-Dehydro-3-deoxy-6-phospho-D-gluconate <=> D-Glyceraldehyde 3-phosphate + Pyruvate (R05605, EC 4.1.2.14). Catalysed by 2-dehydro-3-deoxyphosphogluconate aldolase / (4S)-4-hydroxy-2-oxoglutarate aldolase: eda (BSY240_3901).

Reaction sequence 6:
(1) Glycine + Lipoylprotein <=> [Protein]-S8-aminomethyldihydrolipoyllysine + CO2 (R03425, EC 1.4.4.2). Catalysed by glycine cleavage system P protein (glycine dehydrogenase): gcvP (BSY240_829).
(2) [Protein]-S8-aminomethyldihydrolipoyllysine + Tetrahydrofolate <=> Dihydrolipoylprotein + 5,10-Methylenetetrahydrofolate + Ammonia (R04125, EC 2.1.2.10). Catalysed by glycine cleavage system T protein (aminomethyltransferase): gcvT (BSY240_827).
(3) Dihydrolipoylprotein => Lipoylprotein. Dihydrolipoylprotein + NAD+ <=> Lipoylprotein + NADH + H+ (R03815, EC 1.8.1.4). Catalysed by dihydrolipoyl dehydrogenase: lpdA.
(4) From the substrate of step 2: Glycine + Tetrahydrofolate => Ammonia + 5,10-Methylenetetrahydrofolate. Glycine + Tetrahydrofolate + NAD+ <=> 5,10-Methylenetetrahydrofolate + Ammonia + CO2 + NADH + H+ (R01221, EC 1.4.1.27). Catalysed by glycine cleavage system P protein (glycine dehydrogenase): gcvP; dihydrolipoyl dehydrogenase: lpdA; glycine cleavage system T protein (aminomethyltransferase): gcvT; glycine cleavage system H protein: gcvH (BSY240_828).

Reaction sequence 7:
(1) 3-Phospho-D-glycerate => 3-Phosphonooxypyruvate. 3-Phospho-D-glycerate + NAD+ <=> 3-Phosphonooxypyruvate + NADH + H+ (R01513, EC 1.1.1.95). Catalysed by D-3-phosphoglycerate dehydrogenase / 2-oxoglutarate reductase: serA (BSY240_4064).
(2) 3-Phosphonooxypyruvate => O-Phospho-L-serine. O-Phospho-L-serine + 2-Oxoglutarate <=> 3-Phosphonooxypyruvate + L-Glutamate (R04173, EC 2.6.1.52). Catalysed by phosphoserine aminotransferase: BSY240_4063.
(3) O-Phospho-L-serine => L-Serine. O-Phospho-L-serine + H2O <=> L-Serine + Orthophosphate (R00582, EC 3.1.3.3). Catalysed by phosphoserine phosphatase: serB (BSY240_258).

Reaction sequence 8:
(1) Propanoyl-CoA => (S)-Methylmalonyl-CoA. ATP + Propanoyl-CoA + HCO3- <=> ADP + Orthophosphate + (S)-Methylmalonyl-CoA (R01859, EC 6.4.1.3). Catalysed by propionyl-CoA carboxylase alpha subunit: BSY240_3786; propionyl-CoA carboxylase beta subunit: BSY240_3790; acetyl-CoA/propionyl-CoA/long-chain acyl-CoA carboxylase, biotin carboxylase, biotin carboxyl carrier protein: BSY240_2182.
(2) (S)-Methylmalonyl-CoA => (R)-Methylmalonyl-CoA. (R)-Methylmalonyl-CoA <=> (S)-Methylmalonyl-CoA (R02765, EC 5.1.99.1). Catalysed by methylmalonyl-CoA/ethylmalonyl-CoA epimerase: mce (BSY240_1082).
(3) (R)-Methylmalonyl-CoA <=> Succinyl-CoA (R00833, EC 5.4.99.2). Catalysed by methylmalonyl-CoA mutase: BSY240_3785.

Reaction sequence 9:
(1) L-Serine => O-Acetyl-L-serine. L-Serine + Acetyl-CoA <=> O-Acetyl-L-serine + CoA (R00586, EC 2.3.1.30). Catalysed by serine O-acetyltransferase: cysE (BSY240_765).
(2) O-Acetyl-L-serine + Hydrogen sulfide => L-Cysteine. O-Acetyl-L-serine + Hydrogen sulfide <=> L-Cysteine + Acetate (R00897, EC 2.5.1.47). Catalysed by cysteine synthase: BSY240_898.

Reaction sequence 10:
(1) Acetyl-CoA <=> Acetyl phosphate. Acetyl-CoA + Orthophosphate <=> CoA + Acetyl phosphate (R00230, EC 2.3.1.8). Catalysed by phosphate acetyltransferase: BSY240_3833.
(2) Acetyl phosphate <=> Acetate. ATP + Acetate <=> ADP + Acetyl phosphate (R00315, EC 2.7.2.1). Catalysed by acetate kinase: ackA (BSY240_3832).

Reaction sequence 11:
(1) (S)-Malate <=> Pyruvate + CO2. (S)-Malate + NADP+ <=> Pyruvate + CO2 + NADPH + H+ (R00216, EC 1.1.1.40). Catalysed by malate dehydrogenase (oxaloacetate-decarboxylating)(NADP+): tme (BSY240_2426), dme (BSY240_352).
(2) Pyruvate => Phosphoenolpyruvate. ATP + Pyruvate + Orthophosphate <=> AMP + Phosphoenolpyruvate + Diphosphate (R00206, EC 2.7.9.1). Catalysed by pyruvate, orthophosphate dikinase: ppdK (BSY240_1597).

Reaction sequence 12 (genes listed for only part of it):
(1) Acetyl-CoA <=> Pyruvate. Reaction R01196 or R10866. No gene is listed for this step.
(2) Pyruvate => Phosphoenolpyruvate. ATP + Pyruvate + H2O <=> AMP + Phosphoenolpyruvate + Orthophosphate (R00199, EC 2.7.9.2). Catalysed by pyruvate, water dikinase: ppsA (BSY240_2613). Alternatively: Reaction R00206 (ppdK), as in step 2 of reaction sequence 11.
(3) Phosphoenolpyruvate => Oxaloacetate. Reaction R00345. No gene is listed for this step.
Alternative to steps 2-3: Pyruvate => Oxaloacetate. ATP + Pyruvate + HCO3- <=> ADP + Orthophosphate + Oxaloacetate (R00344, EC 6.4.1.1). Catalysed by pyruvate carboxylase: pyc (BSY240_3048).
(4) Oxaloacetate <=> (S)-Malate. Reaction R00342 (mdh), as in step 10 of reaction sequence 3.
(5) (S)-Malate <=> Fumarate. Reaction R01082 (BSY240_331, fumC), as in step 9 of reaction sequence 3.
(6) Fumarate <=> Succinate. Reaction R02164 (sdhA, BSY240_3113, sdhC, sdhD), as in step 8 of reaction sequence 3.
(7) Succinate <=> Succinyl-CoA. Reaction R00405 (sucD, sucC), as in step 7 of reaction sequence 3.
(8) Succinyl-CoA <=> 2-Oxoglutarate. Reaction R01197. No gene is listed for this step.
(9) 2-Oxoglutarate <=> Isocitrate. Reaction R00267 (BSY240_379), as in step 3 of reaction sequence 3.
(10) Isocitrate => cis-Aconitate. Reaction R01900 (acnA), as in step 2 of reaction sequence 3.
(11) cis-Aconitate => Citrate. Reaction R01325 (acnA), as in step 2 of reaction sequence 3.
(12) Citrate => (3S)-Citryl-CoA. Reaction R01322. No gene is listed for this step.
(13) (3S)-Citryl-CoA => Oxaloacetate + Acetyl-CoA. Reaction R00354. No gene is listed for this step.

Reaction sequence 13 (genes listed for only part of it):
(1) Glycine => L-Serine. 5,10-Methylenetetrahydrofolate + Glycine + H2O <=> Tetrahydrofolate + L-Serine (R00945, EC 2.1.2.1). Catalysed by glycine hydroxymethyltransferase: BSY240_1161.
(2) L-Serine => Hydroxypyruvate. Reaction R00588. No gene is listed for this step.
(3) Hydroxypyruvate => D-Glycerate. D-Glycerate + NAD+ <=> Hydroxypyruvate + NADH + H+ (R01388, EC 1.1.1.29). Catalysed by glycerate dehydrogenase: BSY240_3795.
(4) D-Glycerate => 2-Phospho-D-glycerate. D-Glycerate + ATP <=> 2-Phospho-D-glycerate + ADP (R08572, EC 2.7.1.165). Catalysed by glycerate 2-kinase: BSY240_3331.
(5) 2-Phospho-D-glycerate <=> Phosphoenolpyruvate. Reaction R00658 (eno), as in step 9 of reaction sequence 2.
(6) Phosphoenolpyruvate => Oxaloacetate. Reaction R00345. No gene is listed for this step.
(7) Oxaloacetate <=> (S)-Malate. Reaction R00342 (mdh), as in step 10 of reaction sequence 3.
(8) (S)-Malate => L-Malyl-CoA. Reaction R01256. No gene is listed for this step.
(9) L-Malyl-CoA <=> Glyoxylate. Reaction R00473. No gene is listed for this step.
(10) Glyoxylate => Glycine. Reaction R00588. No gene is listed for this step.

Further reactions:
Acetyl-CoA => Malonyl-CoA. ATP + Acetyl-CoA + HCO3- <=> ADP + Orthophosphate + Malonyl-CoA (R00742, EC 6.4.1.2). Catalysed by acetyl-CoA carboxylase, biotin carboxylase subunit: accC (BSY240_1028), BSY240_4529; acetyl-CoA carboxylase carboxyl transferase subunit alpha: accA (BSY240_3179); acetyl-CoA carboxylase carboxyl transferase subunit beta: accD (BSY240_2849); acetyl-CoA carboxylase biotin carboxyl carrier protein: accB (BSY240_1027), BSY240_4528; acetyl-CoA/propionyl-CoA/long-chain acyl-CoA carboxylase, biotin carboxylase, biotin carboxyl carrier protein: BSY240_2182.
3-Hydroxypropionyl-CoA => Propenoyl-CoA. 3-Hydroxypropionyl-CoA <=> Propenoyl-CoA + H2O (R03045, EC 4.2.1.17). Catalysed by 3-hydroxyacyl-CoA dehydrogenase / enoyl-CoA hydratase / 3-hydroxybutyryl-CoA epimerase: BSY240_2310.
Crotonoyl-CoA <=> (S)-3-Hydroxybutanoyl-CoA. (S)-3-Hydroxybutanoyl-CoA <=> Crotonoyl-CoA + H2O (R03026, EC 4.2.1.17). Catalysed by 3-hydroxyacyl-CoA dehydrogenase / enoyl-CoA hydratase / 3-hydroxybutyryl-CoA epimerase: BSY240_2310.
(S)-3-Hydroxybutanoyl-CoA <=> Acetoacetyl-CoA. (S)-3-Hydroxybutanoyl-CoA + NAD+ <=> Acetoacetyl-CoA + NADH + H+ (R01975, EC 1.1.1.35). Catalysed by 3-hydroxyacyl-CoA dehydrogenase / enoyl-CoA hydratase / 3-hydroxybutyryl-CoA epimerase: BSY240_2310.
Acetoacetyl-CoA <=> Acetyl-CoA. 2 Acetyl-CoA <=> CoA + Acetoacetyl-CoA (R00238, EC 2.3.1.9). Catalysed by acetyl-CoA C-acetyltransferase: BSY240_2312, phbA (BSY240_3064), BSY240_3568.
Acetoacetyl-CoA <=> (R)-3-Hydroxybutanoyl-CoA. (R)-3-Hydroxybutanoyl-CoA + NADP+ <=> Acetoacetyl-CoA + NADPH + H+ (R01977, EC 1.1.1.36). Catalysed by acetoacetyl-CoA reductase: phbB (BSY240_3065).
(2S)-Ethylmalonyl-CoA <=> (2R)-Ethylmalonyl-CoA (R09979, EC 5.1.99.1). Catalysed by methylmalonyl-CoA/ethylmalonyl-CoA epimerase: mce.
D-Erythrose 4-phosphate + Glycerone phosphate => Sedoheptulose 1,7-bisphosphate. Sedoheptulose 1,7-bisphosphate <=> Glycerone phosphate + D-Erythrose 4-phosphate (R01829, EC 4.1.2.13). Catalysed by fructose-bisphosphate aldolase, class I: BSY240_4025.
Hydrogen peroxide => Oxygen. 2 Hydrogen peroxide <=> Oxygen + 2 H2O (R00009, EC 1.11.1.6). Catalysed by catalase: BSY240_3305.
Acetate => Acetyl-CoA. ATP + Acetate + CoA <=> AMP + Diphosphate + Acetyl-CoA (R00235, EC 6.2.1.1). Catalysed by acetyl-CoA synthetase: acs (BSY240_2883), BSY240_3234.
Formate + Tetrahydrofolate => 10-Formyltetrahydrofolate. Tetrahydrofolate + Formate + ATP <=> ADP + Orthophosphate + 10-Formyltetrahydrofolate (R00943, EC 6.3.4.3). Catalysed by formate--tetrahydrofolate ligase: BSY240_4271.
10-Formyltetrahydrofolate => 5,10-Methenyltetrahydrofolate. 5,10-Methenyltetrahydrofolate + H2O <=> 10-Formyltetrahydrofolate + H+ (R01655, EC 3.5.4.9). Catalysed by methylenetetrahydrofolate dehydrogenase (NADP+) / methenyltetrahydrofolate cyclohydrolase: BSY240_2102.
5,10-Methenyltetrahydrofolate => 5,10-Methylenetetrahydrofolate. 5,10-Methylenetetrahydrofolate + NADP+ <=> 5,10-Methenyltetrahydrofolate + NADPH (R01220, EC 1.5.1.5). Catalysed by methylenetetrahydrofolate dehydrogenase (NADP+) / methenyltetrahydrofolate cyclohydrolase: BSY240_2102.
5,10-Methylenetetrahydrofolate => 5-Methyltetrahydrofolate. 5-Methyltetrahydrofolate + NAD+ <=> 5,10-Methylenetetrahydrofolate + NADH + H+ (R07168, EC 1.5.1.54). Catalysed by methylenetetrahydrofolate reductase (NADH): metF (BSY240_180), BSY240_529.
Propanoyl-CoA => Propenoyl-CoA. Electron-transferring flavoprotein + Propanoyl-CoA <=> Reduced electron-transferring flavoprotein + Propenoyl-CoA (R04432, EC 1.3.8.1). Catalysed by butyryl-CoA dehydrogenase: BSY240_3569.
3-Oxopropanoate => Acetyl-CoA. 3-Oxopropanoate + CoA + NAD+ <=> Acetyl-CoA + CO2 + NADH + H+ (R00705, EC 1.2.1.18, 1.2.1.27). Catalysed by malonate-semialdehyde dehydrogenase (acetylating) / methylmalonate-semialdehyde dehydrogenase: mmsA (BSY240_2058).
3-Oxopropanoate => Acetyl-CoA. 3-Oxopropanoate + CoA + NADP+ <=> Acetyl-CoA + CO2 + NADPH + H+ (R00706, EC 1.2.1.18). Catalysed by malonate-semialdehyde dehydrogenase (acetylating) / methylmalonate-semialdehyde dehydrogenase: mmsA.
Trimethylamine => 2-(Methylthio)ethanesulfonate. Trimethylamine + Coenzyme M <=> 2-(Methylthio)ethanesulfonate + Dimethylamine (R09124, EC 2.1.1.250). Catalysed by trimethylamine---corrinoid protein Co-methyltransferase: BSY240_1797, BSY240_4202, BSY240_539.
2-Dehydro-3-deoxy-D-gluconate => 2-Dehydro-3-deoxy-6-phospho-D-gluconate. ATP + 2-Dehydro-3-deoxy-D-gluconate <=> ADP + 2-Dehydro-3-deoxy-6-phospho-D-gluconate (R01541, EC 2.7.1.45). Catalysed by 2-dehydro-3-deoxygluconokinase: BSY240_2231.
Oxaloacetate => Phosphoenolpyruvate. ATP + Oxaloacetate <=> ADP + Phosphoenolpyruvate + CO2 (R00341, EC 4.1.1.49). Catalysed by phosphoenolpyruvate carboxykinase (ATP): pckA (BSY240_2835).
D-Ribose 5-phosphate <=> 5-Phospho-alpha-D-ribose 1-diphosphate. ATP + D-Ribose 5-phosphate <=> AMP + 5-Phospho-alpha-D-ribose 1-diphosphate (R01049, EC 2.7.6.1). Catalysed by ribose-phosphate pyrophosphokinase: prs (BSY240_4373).
(Z)-But-2-ene-1,2,3-tricarboxylate <=> (2S,3R)-3-Hydroxybutane-1,2,3-tricarboxylate. (2S,3R)-3-Hydroxybutane-1,2,3-tricarboxylate <=> (Z)-But-2-ene-1,2,3-tricarboxylate + H2O (R04425, EC 4.2.1.99). Catalysed by aconitate hydratase A / 2-methylisocitrate dehydratase: acnA.
Pyruvate => Acetyl-CoA. Pyruvate + CoA + NAD+ <=> Acetyl-CoA + CO2 + NADH + H+ (R00209, EC 1.2.1.104). Catalysed by pyruvate dehydrogenase E1 component subunit alpha: pdhA (BSY240_694); pyruvate dehydrogenase E1 component subunit beta: BSY240_693; dihydrolipoyl dehydrogenase: lpdA; pyruvate dehydrogenase E2 component (dihydrolipoyllysine-residue acetyltransferase): BSY240_692.
Butanoyl-CoA => Crotonoyl-CoA. Butanoyl-CoA + FAD <=> FADH2 + Crotonoyl-CoA (R01175, EC 1.3.8.1). Catalysed by butyryl-CoA dehydrogenase: BSY240_3569.
(S)-3-Hydroxybutanoyl-CoA <=> Acetoacetyl-CoA. (S)-3-Hydroxybutanoyl-CoA + NADP+ <=> Acetoacetyl-CoA + NADPH + H+ (R01976, EC 1.1.1.157). Catalysed by 3-hydroxybutyryl-CoA dehydrogenase: BSY240_3219.
2-Oxoglutarate => Succinyl-CoA. 2-Oxoglutarate + CoA + NAD+ <=> Succinyl-CoA + CO2 + NADH + H+ (R08549, EC 1.2.1.105). Catalysed by 2-oxoglutarate dehydrogenase E1 component: sucA; dihydrolipoyl dehydrogenase: lpdA; 2-oxoglutarate dehydrogenase E2 component (dihydrolipoamide succinyltransferase): sucB.
alpha-D-Glucose 6-phosphate <=> beta-D-Fructose 6-phosphate (R02740, EC 5.3.1.9). Catalysed by glucose-6-phosphate isomerase: BSY240_2357.
L-Serine => Ammonia + Pyruvate. L-Serine <=> Pyruvate + Ammonia (R00220, EC 4.3.1.17, 4.3.1.19). Catalysed by L-serine dehydratase: BSY240_493; threonine dehydratase: ilvA (BSY240_914); L-serine/L-threonine ammonia-lyase: BSY240_2963.
Formate => CO2. Formate + NAD+ <=> H+ + CO2 + NADH (R00519, EC 1.17.1.9). Catalysed by formate dehydrogenase major subunit: BSY240_3146; formate dehydrogenase iron-sulfur subunit: BSY240_3145; formate dehydrogenase subunit delta: BSY240_3148; formate dehydrogenase subunit gamma: BSY240_3144.
D-Gluconic acid => 6-Phospho-D-gluconate. ATP + D-Gluconic acid <=> ADP + 6-Phospho-D-gluconate (R01737, EC 2.7.1.12). Catalysed by gluconokinase: BSY240_2051.
Formaldehyde => Formate. S-Formylglutathione + H2O <=> Formate + Glutathione (R00527, EC 3.1.2.12). Catalysed by S-formylglutathione hydrolase: fghA (BSY240_473).
Formaldehyde => Formate. S-(Hydroxymethyl)glutathione + NAD+ <=> S-Formylglutathione + NADH + H+ (R06983, EC 1.1.1.284). Catalysed by S-(hydroxymethyl)glutathione dehydrogenase / alcohol dehydrogenase: BSY240_476.
Formamide => Formate + Ammonia. Formamide + H2O <=> Formate + Ammonia (R00524, EC 3.5.1.49). Catalysed by formamidase: BSY240_638.
D-Glucono-1,5-lactone => D-Gluconic acid. D-Glucono-1,5-lactone + H2O <=> D-Gluconic acid (R01519, EC 3.1.1.17). Catalysed by gluconolactonase: BSY240_2225, BSY240_2808.

Name of this pathway: Carbon metabolism - Agrobacterium sp. RAC06
KEGG pathway agc01200
Class: Pathway map

Carbon metabolism is the most basic aspect of life. This map presents an overall view of central carbon metabolism, where the number of carbons is shown for each compound denoted by a circle, excluding a cofactor (CoA, CoM, THF, or THMPT) that is replaced by an asterisk. The map contains carbon utilization pathways of glycolysis (map00010), pentose phosphate pathway (map00030), and citrate cycle (map00020), and six known carbon fixation pathways (map00710 and map00720) as well as some pathways of methane metabolism (map00680). The six carbon fixation pathways are: (1) reductive pentose phosphate cycle (Calvin cycle) in plants and cyanobacteria that perform oxygenic photosynthesis, (2) reductive citrate cycle in photosynthetic green sulfur bacteria and some chemolithoautotrophs, (3) 3-hydroxypropionate bi-cycle in photosynthetic green nonsulfur bacteria, two variants of 4-hydroxybutyrate pathways in Crenarchaeota called (4) hydroxypropionate-hydroxybutyrate cycle and (5) dicarboxylate-hydroxybutyrate cycle, and (6) reductive acetyl-CoA pathway in methanogenic bacteria.

Modules complete in this genome:
Serine biosynthesis, glycerate-3P => serine (M00020)
Cysteine biosynthesis, serine => cysteine (M00021)
Citrate cycle, first carbon oxidation, oxaloacetate => 2-oxoglutarate (M00010)
Citrate cycle, second carbon oxidation, 2-oxoglutarate => oxaloacetate (M00011)
Glyoxylate cycle (M00012)
Glycolysis, core module involving three-carbon compounds (M00002)
Pentose phosphate pathway (Pentose phosphate cycle) (M00004)
PRPP biosynthesis, ribose-5P => PRPP (M00005)
Pentose phosphate pathway, oxidative phase, glucose-6P => ribulose-5P (M00006)
Glycolysis (Embden-Meyerhof pathway), glucose => pyruvate (M00001)
Pentose phosphate pathway, non-oxidative phase, fructose-6P => ribose-5P (M00007)
Entner-Doudoroff pathway, glucose-6P => glyceraldehyde-3P + pyruvate (M00008)
Citrate cycle (TCA cycle, Krebs cycle) (M00009)
Propanoyl-CoA metabolism, propanoyl-CoA => succinyl-CoA (M00741)
Glycine cleavage system (M00621)
Phosphate acetyltransferase-acetate kinase pathway, acetyl-CoA => acetate (M00579)
Pyruvate oxidation, pyruvate => acetyl-CoA (M00307)
CAM (Crassulacean acid metabolism), light (M00169)
